Fatty acid biosynthesis in Geobacillus sp. GHH01
Subsystem of Path2Models BMID000000142186, a genome-scale metabolic model of Geobacillus sp. GHH01. It holds 43 reactions and 25 genes.
The model assigns no subsystems; reactions are grouped by the KEGG pathway of their KEGG reaction, so a group may be only a fragment of its pathway. Arrows are two-way because the pipeline did not curate directions.

reaction | equation | compartment | EC | gene rule | PMID
Hexadecanoyl-[acyl-carrier protein]:malonyl-CoA C-acyltransferase(decarboxylating, oxoacyl- and enoyl-reducing) | H(+) + NADH(2-) + trans-Hexadec-2-enoyl-[acp] <=> NAD(+) + palmitoyl-[acyl-carrier protein] | intracellular | 1.3.1.9, 2.3.1.86 | GHH_c20760 or GHH_c07780 or GHH_c04870 | -
Hexadecanoyl-[acyl-carrier protein:malonyl-CoA C-acyltransferase(decarboxylating, oxoacyl- and enoyl-reducing and thioester-hydrolysing) | H(+) + trans-Hexadec-2-enoyl-[acp] + NADPH <=> NADP(+) + palmitoyl-[acyl-carrier protein] | intracellular | 1.3.1.10, 2.3.1.85 | GHH_c04870 or GHH_c07780 or GHH_c20760 | -
R07762 | CO(2) + 3-Oxostearoyl-[acp] + holo-[acyl-carrier protein] <=> carboxyacetyl-[acyl-carrier protein] + palmitoyl-[acyl-carrier protein] | intracellular | 2.3.1.179, 2.3.1.199, 2.3.1.41 | GHH_c07490 | -
Acyl-[acyl-carrier-protein]:malonyl-[acyl-carrier-protein] C-acyltransferase (decarboxylating) | acetyl-[acyl-carrier protein] + carboxyacetyl-[acyl-carrier protein] <=> acetoacetyl-[acyl-carrier protein] + CO(2) + holo-[acyl-carrier protein] | intracellular | 2.3.1.179, 2.3.1.180, 2.3.1.41, 2.3.1.85, 2.3.1.86 | GHH_c07480 or GHH_c07490 | -
acetyl-CoA:[acyl-carrier-protein] S-acetyltransferase | CoA + acetyl-[acyl-carrier protein] <=> acetyl-CoA(4-) + holo-[acyl-carrier protein] | intracellular | 2.3.1.179, 2.3.1.180, 2.3.1.38, 2.3.1.41, 2.3.1.85, 2.3.1.86 | GHH_c07480 | -
Tetradecanoyl-[acyl-carrier protein]:malonyl-[acyl-carrier-protein] C-acyltransferase (decarboxylating) | CO(2) + 3-oxopalmitoyl-[acyl-carrier protein] + holo-[acyl-carrier protein] <=> carboxyacetyl-[acyl-carrier protein] + myristoyl-[acyl-carrier protein] | intracellular | 2.3.1.179, 2.3.1.180, 2.3.1.41, 2.3.1.85, 2.3.1.86 | GHH_c07490 | -
dodecanoyl-[acyl-carrier-protein]:malonyl-[acyl-carrier-protein] C-acyltransferase (decarboxylating) | CO(2) + 3-Oxotetradecanoyl-[acp] + holo-[acyl-carrier protein] <=> carboxyacetyl-[acyl-carrier protein] + a dodecanoyl-[acp] | intracellular | 2.3.1.179, 2.3.1.180, 2.3.1.41, 2.3.1.85, 2.3.1.86 | GHH_c07490 | -
Dodecanoyl-[acyl-carrier protein]:malonyl-CoA C-acyltransferase(decarboxylating, oxoacyl- and enoyl-reducing) | H(+) + NADH(2-) + trans-Dodec-2-enoyl-[acp] <=> a dodecanoyl-[acp] + NAD(+) | intracellular | 1.3.1.9, 2.3.1.86 | GHH_c20760 or GHH_c07780 or GHH_c04870 | -
Dodecanoyl-[acyl-carrier protein]: malonyl-CoA C-acyltransferase(decarboxylating, oxoacyl- and enoyl-reducing and thioester-hydrolysing) | H(+) + trans-Dodec-2-enoyl-[acp] + NADPH <=> NADP(+) + a dodecanoyl-[acp] | intracellular | 1.3.1.10, 2.3.1.85 | GHH_c04870 or GHH_c07780 or GHH_c20760 | -
Butyryl-[acyl-carrier protein]:malonyl-CoA C-acyltransferase(decarboxylating, oxoacyl- and enoyl-reducing and thioester-hydrolysing) | H(+) + But-2-enoyl-[acyl-carrier protein] + NADPH <=> Butyryl-[acp] + NADP(+) | intracellular | 1.3.1.10 | GHH_c04870 or GHH_c07780 or GHH_c20760 | -
Butyryl-[acyl-carrier protein]:malonyl-CoA C-acyltransferase(decarboxylating, oxoacyl- and enoyl-reducing) | H(+) + NADH(2-) + But-2-enoyl-[acyl-carrier protein] <=> Butyryl-[acp] + NAD(+) | intracellular | 1.3.1.9, 2.3.1.86 | GHH_c20760 or GHH_c07780 or GHH_c04870 | -
butyryl-[acyl-carrier protein]:malonyl-[acyl-carrier-protein] C-acyltransferase (decarboxylating) | CO(2) + 3-Oxohexanoyl-[acp] + holo-[acyl-carrier protein] <=> carboxyacetyl-[acyl-carrier protein] + Butyryl-[acp] | intracellular | 2.3.1.179, 2.3.1.180, 2.3.1.41, 2.3.1.85, 2.3.1.86 | GHH_c07490 | -
Decanoyl-[acyl-carrier protein]:malonyl-[acyl-carrier-protein] C-acyltransferase (decarboxylating) | CO(2) + 3-Oxododecanoyl-[acp] + holo-[acyl-carrier protein] <=> decanoyl-[acyl-carrier protein] + carboxyacetyl-[acyl-carrier protein] | intracellular | 2.3.1.179, 2.3.1.180, 2.3.1.41, 2.3.1.85, 2.3.1.86 | GHH_c07490 | -
Decanoyl-[acyl-carrier protein]:malonyl-CoA C-acyltransferase(decarboxylating, oxoacyl- and enoyl-reducing) | H(+) + NADH(2-) + trans-Dec-2-enoyl-[acp] <=> decanoyl-[acyl-carrier protein] + NAD(+) | intracellular | 1.3.1.9, 2.3.1.86 | GHH_c20760 or GHH_c07780 or GHH_c04870 | -
Decanoyl-[acyl-carrier protein]:malonyl-CoA C-acyltransferase(decarboxylating, oxoacyl- and enoyl-reducing and thioester-hydrolysing) | H(+) + trans-Dec-2-enoyl-[acp] + NADPH <=> decanoyl-[acyl-carrier protein] + NADP(+) | intracellular | 1.3.1.10, 2.3.1.85 | GHH_c04870 or GHH_c07780 or GHH_c20760 | -
Tetradecanoyl-[acyl-carrier protein]:malonyl-CoA C-acyltransferase(decarboxylating, oxoacyl- and enoyl-reducing and thioester-hydrolysing) | H(+) + trans-Tetradec-2-enoyl-[acp] + NADPH <=> NADP(+) + myristoyl-[acyl-carrier protein] | intracellular | 1.3.1.10, 2.3.1.85 | GHH_c04870 or GHH_c07780 or GHH_c20760 | -
Tetradecanoyl-[acyl-carrier protein]:malonyl-CoA C-acyltransferase(decarboxylating, oxoacyl- and enoyl-reducing) | H(+) + NADH(2-) + trans-Tetradec-2-enoyl-[acp] <=> myristoyl-[acyl-carrier protein] + NAD(+) | intracellular | 1.3.1.9, 2.3.1.86 | GHH_c20760 or GHH_c07780 or GHH_c04870 | -
Octanoyl-[acyl-carrier protein]:malonyl-CoA C-acyltransferase(decarboxylating, oxoacyl- and enoyl-reducing) | H(+) + NADH(2-) + trans-Oct-2-enoyl-[acp] <=> NAD(+) + octanoyl-[acyl-carrier protein] | intracellular | 1.3.1.9, 2.3.1.86 | GHH_c20760 or GHH_c07780 or GHH_c04870 | -
Hexanoyl-[acyl-carrier protein]:malonyl-CoA C-acyltransferase(decarboxylating, oxoacyl- and enoyl-reducing) | H(+) + NADH(2-) + trans-Hex-2-enoyl-[acp] <=> Hexanoyl-[acp] + NAD(+) | intracellular | 1.3.1.9, 2.3.1.86 | GHH_c20760 or GHH_c07780 or GHH_c04870 | -
Hexanoyl-[acyl-carrier protein]:oxoacyl- and enoyl-reducing and thioester-hydrolysing) | H(+) + trans-Hex-2-enoyl-[acp] + NADPH <=> Hexanoyl-[acp] + NADP(+) | intracellular | 1.3.1.10, 2.3.1.85 | GHH_c04870 or GHH_c07780 or GHH_c20760 | -
hexanoyl-[acyl-carrier protein]:malonyl-[acyl-carrier-protein] C-acyltransferase (decarboxylating) | CO(2) + 3-Oxooctanoyl-[acp] + holo-[acyl-carrier protein] <=> carboxyacetyl-[acyl-carrier protein] + Hexanoyl-[acp] | intracellular | 2.3.1.179, 2.3.1.180, 2.3.1.41, 2.3.1.85, 2.3.1.86 | GHH_c07490 | -
Octanoyl-[acyl-carrier protein]:malonyl-[acyl-carrier-protein] C-acyltransferase (decarboxylating) | CO(2) + 3-Oxodecanoyl-[acp] + holo-[acyl-carrier protein] <=> carboxyacetyl-[acyl-carrier protein] + octanoyl-[acyl-carrier protein] | intracellular | 2.3.1.179, 2.3.1.180, 2.3.1.41, 2.3.1.85, 2.3.1.86 | GHH_c07490 | -
Malonyl-CoA:[acyl-carrier-protein] S-malonyltransferase | CoA + carboxyacetyl-[acyl-carrier protein] <=> malonyl-CoA(5-) + holo-[acyl-carrier protein] | intracellular | 2.3.1.0, 2.3.1.39, 2.3.1.85, 2.3.1.86 | GHH_c11140 | -
Acetyl-CoA:carbon-dioxide ligase (ADP-forming) | H(+) + malonyl-CoA(5-) + ADP + phosphate <=> acetyl-CoA(4-) + ATP + bicarbonate | intracellular | 6.4.1.2 | GHH_c16160 or GHH_c16170 or GHH_c24730 or GHH_c24740 or GHH_c28220 or GHH_c28230 | -
Octanoyl-[acyl-carrier protein]:malonyl-CoA C-acyltransferase(decarboxylating, oxoacyl- and enoyl-reducing and thioester-hydrolysing) | H(+) + trans-Oct-2-enoyl-[acp] + NADPH <=> NADP(+) + octanoyl-[acyl-carrier protein] | intracellular | 1.3.1.10, 2.3.1.85 | GHH_c04870 or GHH_c07780 or GHH_c20760 | -
R07763 | H(+) + 3-Oxostearoyl-[acp] + NADPH <=> 3-Hydroxyoctadecanoyl-[acp] + NADP(+) | intracellular | 1.1.1.100 | GHH_c09670 or GHH_c11150 or GHH_c12140 or GHH_c13290 or GHH_c16710 or GHH_c28350 or GHH_c28550 | -
R07764 | H2O + (2E)-Octadecenoyl-[acp] <=> 3-Hydroxyoctadecanoyl-[acp] | intracellular | 4.2.1.134 | GHH_c34200 | -
(3R)-3-Hydroxypalmitoyl-[acyl-carrier-protein]:NADP+ oxidoreductase | H(+) + 3-oxopalmitoyl-[acyl-carrier protein] + NADPH <=> (3R)-3-Hydroxypalmitoyl-[acyl-carrier protein] + NADP(+) | intracellular | 1.1.1.100, 2.3.1.85, 2.3.1.86 | GHH_c09670 or GHH_c11150 or GHH_c12140 or GHH_c13290 or GHH_c16710 or GHH_c28350 or GHH_c28550 | -
(3R)-3-Hydroxypalmitoyl-[acyl-carrier-protein] hydro-lyase | H2O + trans-Hexadec-2-enoyl-[acp] <=> (3R)-3-Hydroxypalmitoyl-[acyl-carrier protein] | intracellular | 2.3.1.85, 2.3.1.86, 4.2.1.59, 4.2.1.61 | GHH_c34200 | -
(3R)-3-Hydroxytetradecanoyl-[acyl-carrier-protein]:NADP+ oxidoreductase | H(+) + 3-Oxotetradecanoyl-[acp] + NADPH <=> (3R)-3-Hydroxytetradecanoyl-[acyl-carrier protein] + NADP(+) | intracellular | 1.1.1.100, 2.3.1.85, 2.3.1.86 | GHH_c09670 or GHH_c11150 or GHH_c12140 or GHH_c13290 or GHH_c16710 or GHH_c28350 or GHH_c28550 | -
(3R)-3-Hydroxypalmitoyl-[acyl-carrier-protein] hydro-lyase | H2O + trans-Tetradec-2-enoyl-[acp] <=> (3R)-3-Hydroxytetradecanoyl-[acyl-carrier protein] | intracellular | 2.3.1.85, 2.3.1.86, 4.2.1.59, 4.2.1.61 | GHH_c34200 | -
(3R)-3-Hydroxydodecanoyl-[acyl-carrier-protein]:NADP+ oxidoreductase | H(+) + 3-Oxododecanoyl-[acp] + NADPH <=> (R)-3-Hydroxydodecanoyl-[acp] + NADP(+) | intracellular | 1.1.1.100, 2.3.1.85, 2.3.1.86 | GHH_c09670 or GHH_c11150 or GHH_c12140 or GHH_c13290 or GHH_c16710 or GHH_c28350 or GHH_c28550 | -
(3R)-3-Hydroxybutanoyl-[acyl-carrier-protein] hydro-lyase | H2O + trans-Dodec-2-enoyl-[acp] <=> (R)-3-Hydroxydodecanoyl-[acp] | intracellular | 2.3.1.85, 2.3.1.86, 4.2.1.58, 4.2.1.59, 4.2.1.60, 4.2.1.61 | GHH_c34200 | -
(3R)-3-Hydroxydecanoyl-[acyl-carrier-protein]:NADP+ oxidoreductase | H(+) + 3-Oxodecanoyl-[acp] + NADPH <=> (3R)-3-Hydroxydecanoyl-[acyl-carrier protein] + NADP(+) | intracellular | 1.1.1.100, 2.3.1.85, 2.3.1.86 | GHH_c09670 or GHH_c11150 or GHH_c12140 or GHH_c13290 or GHH_c16710 or GHH_c28350 or GHH_c28550 | -
(3R)-3-Hydroxybutanoyl-[acyl-carrier-protein] hydro-lyase | H2O + trans-Dec-2-enoyl-[acp] <=> (3R)-3-Hydroxydecanoyl-[acyl-carrier protein] | intracellular | 2.3.1.85, 2.3.1.86, 4.2.1.58, 4.2.1.59, 4.2.1.60, 4.2.1.61 | GHH_c34200 | -
(3R)-3-Hydroxyoctanoyl-[acyl-carrier-protein]:NADP+ oxidoreductase | H(+) + 3-Oxooctanoyl-[acp] + NADPH <=> (3R)-3-Hydroxyoctanoyl-[acyl-carrier protein] + NADP(+) | intracellular | 1.1.1.100, 2.3.1.85, 2.3.1.86 | GHH_c09670 or GHH_c11150 or GHH_c12140 or GHH_c13290 or GHH_c16710 or GHH_c28350 or GHH_c28550 | -
(3R)-3-Hydroxybutanoyl-[acyl-carrier-protein] hydro-lyase | H2O + trans-Oct-2-enoyl-[acp] <=> (3R)-3-Hydroxyoctanoyl-[acyl-carrier protein] | intracellular | 2.3.1.85, 2.3.1.86, 4.2.1.58, 4.2.1.59, 4.2.1.61 | GHH_c34200 | -
(3R)-3-Hydroxyhexanoyl-[acyl-carrier-protein]:NADP+ oxidoreductase | H(+) + 3-Oxohexanoyl-[acp] + NADPH <=> (R)-3-Hydroxyhexanoyl-[acp] + NADP(+) | intracellular | 1.1.1.100, 2.3.1.85, 2.3.1.86 | GHH_c09670 or GHH_c11150 or GHH_c12140 or GHH_c13290 or GHH_c16710 or GHH_c28350 or GHH_c28550 | -
(3R)-3-Hydroxybutanoyl-[acyl-carrier-protein] hydro-lyase | H2O + trans-Hex-2-enoyl-[acp] <=> (R)-3-Hydroxyhexanoyl-[acp] | intracellular | 2.3.1.85, 2.3.1.86, 4.2.1.58, 4.2.1.59 | GHH_c34200 | -
(3R)-3-Hydroxybutanoyl-[acyl-carrier protein]:NADP+ oxidoreductase | H(+) + acetoacetyl-[acyl-carrier protein] + NADPH <=> NADP(+) + (3R)-3-Hydroxybutanoyl-[acyl-carrier protein] | intracellular | 1.1.1.100, 2.3.1.85, 2.3.1.86 | GHH_c09670 or GHH_c11150 or GHH_c12140 or GHH_c13290 or GHH_c16710 or GHH_c28350 or GHH_c28550 | -
(3R)-3-Hydroxybutanoyl-[acyl-carrier-protein] hydro-lyase | H2O + But-2-enoyl-[acyl-carrier protein] <=> (3R)-3-Hydroxybutanoyl-[acyl-carrier protein] | intracellular | 4.2.1.58, 4.2.1.59 | GHH_c34200 | -
R07765 | H(+) + NADH(2-) + (2E)-Octadecenoyl-[acp] <=> Octadecanoyl-[acyl-carrier protein] + NAD(+) | intracellular | 1.3.1.93 | GHH_c07780 or GHH_c20760 | -
Palmitate:CoA ligase (AMP-forming) | diphosphate(3-) + AMP + palmitoyl-CoA <=> palmitate + CoA + ATP | intracellular | 6.2.1.12, 6.2.1.3 | GHH_c06190 or GHH_c09710 or GHH_c22200 or GHH_c27720 or GHH_c28590 | -

Genes: GHH_c20760, GHH_c07780, GHH_c04870, GHH_c34200, GHH_c07490, GHH_c09670, GHH_c11150, GHH_c12140, GHH_c13290, GHH_c16710, GHH_c28350, GHH_c28550, GHH_c07480, GHH_c11140, GHH_c06190, GHH_c09710, GHH_c22200, GHH_c27720, GHH_c28590, GHH_c16160, GHH_c16170, GHH_c24730, GHH_c24740, GHH_c28220, GHH_c28230